L-methionine biosynthesis II (plants) in an organism or community that the file does not name
Subsystem of bin_003 (David-Lee86/min-com-choc), a genome-scale metabolic model of an organism or community that the file does not name. It holds 6 reactions and 9 genes.

reaction | equation | compartment | EC | gene rule | PMID
ATP:L-homoserine O-phosphotransferase | L-homoserine + ATP → H+ + O-phospho-L-homoserine + ADP | cytosol | - | bin_003_contig4_4864_5796_+ | -
CYSPH-RXN | L-cysteine + O-phospho-L-homoserine → L-cystathionine + phosphate | cytosol | - | bin_003_contig8_28397_29557_+ | -
RXN-15131 | L-cystathionine → 2-aminoprop-2-enoate + L-homocysteine | cytosol | - | - | -
RXN-15124 | 2-aminoprop-2-enoate → 2-iminopropanoate | cytosol | - | - | -
RXN-15127 | 2-iminopropanoate + H2O → pyruvate + ammonium | cytosol | - | (bin_003_contig12_309565_309696_+) or (bin_003_contig5_91070_91456_+) or (bin_003_contig7_167609_168001_+) or (bin_003_contig12_309359_309544_+) | -
5-methyltetrahydropteroyltri-L-glutamate:L-homocysteine S-methyltransferase | 5-methyltetrahydropteroyl tri-L-glutamate + L-homocysteine → tetrahydropteroyl tri-L-glutamate + L-methionine | cytosol | - | (bin_003_contig3_256242_257270_+) or (bin_003_contig10_367422_368525_-) or (bin_003_contig7_24182_26452_-) | -